Reactions with no subsystem in Limosilactobacillus reuteri (part 1 of 2)
Subsystem of Lactobacillus reuteri strain 105w (Tjmoutinho/Lactobacillus), a genome-scale metabolic model of Limosilactobacillus reuteri. It holds 272 reactions and 204 genes.

reaction | equation | compartment | EC | gene rule | PMID
palmitoyl-lipoteichoic acid synthesis (n=24), linked, glucose substituted | 24 UDP-glucose + Palmitoyllipoteichoic acid (n=24), linked, unsubstituted <=> 24 UDP + Palmitoyllipoteichoic acid (n=24), linked, glucose substituted | cytosol | 2.4.1.52 | 1598_._339_._peg_._1046 or 1598_._339_._peg_._1047 | -
DNA replication | => DNA replication | cytosol | - | 1598_._339_._peg_._1128 and 1598_._339_._peg_._1130 and 1598_._339_._peg_._1131 and 1598_._339_._peg_._1134 and 1598_._339_._peg_._1135 and 1598_._339_._peg_._1230 and 1598_._339_._peg_._1713 and 1598_._339_._peg_._2040 and 1598_._339_._peg_._301 and 1598_._339_._peg_._307 and 1598_._339_._peg_._429 and 1598_._339_._peg_._434 and 1598_._339_._peg_._435 and 1598_._339_._peg_._444 and 1598_._339_._peg_._458 and 1598_._339_._peg_._461 and 1598_._339_._peg_._462 and 1598_._339_._peg_._653 and 1598_._339_._peg_._668 | -
GramPositiveBiomass auto biomass | 41.2914 ATP + 0.00793966 NAD + 0.00793966 NADP + 0.00793966 CoA + 0.00793966 FAD + 0.00793966 Pyridoxal phosphate + 0.00793966 S-Adenosyl-L-methionine + 0.261005 L-Glutamate + 0.00793966 Heme + 0.00793966 Mn2+ + 0.409331 Glycine + 0.00793966 Zn2+ + 0.267561 L-Alanine + 0.0424026 GTP + 0.323695 L-Lysine + 0.148326 L-Aspartate + 0.00793966 GSH + 0.00793966 Sulfate + 0.193398 L-Arginine + 0.0261242 CTP + 0.261005 L-Glutamine + 0.216753 L-Serine + 0.00793966 TPP + 0.00793966 Cu2+ + 0.113498 L-Methionine + 0.0282247 UTP + 0.00793966 Ca2+ + 0.0544956 L-Tryptophan + 0.176189 L-Phenylalanine + 41.257 H+ + 0.11104 L-Tyrosine + 0.056954 L-Cysteine + 0.00793966 Tetrahydrofolate + 0.00793966 Cl- + 0.34746 L-Leucine + 0.0165372 dATP + 0.00793966 Putrescine + 0.0819482 L-Histidine + 0.161028 L-Proline + 0.148326 L-Asparagine + 0.00793966 Co2+ + 0.307716 L-Valine + 0.186842 L-Threonine + 0.00793966 Calomide + 0.00793966 10-Formyltetrahydrofolate + 0.00793966 K+ + 0.00793966 Riboflavin + 0.0103394 dGTP + 0.00793966 Mg + 0.00793966 Spermidine + 0.270429 L-Isoleucine + 0.00793966 5-Methyltetrahydrofolate + 0.0103394 dCTP + 0.0165372 TTP + 0.00793966 Siroheme + 0.00180606 Bactoprenyl diphosphate + 0.00793966 Fe2+ + 0.00793966 fe3 + 0.00180606 tcam + 0.00793966 ACP + 0.00793966 2-Demethylmenaquinone 8 + 0.00793966 Menaquinone 8 + 0.00858713 phosphatidylethanolamine dioctadecanoyl + 0.00858713 Phosphatidylglycerol dioctadecanoyl + 0.00793966 Ubiquinone-8 + 0.00180606 Peptidoglycan polymer (n subunits) + 0.00180606 glycerol teichoic acid (n=45), linked, unsubstituted + 0.00180606 glycerol teichoic acid (n=45), linked, D-ala substituted + 0.00180606 glycerol teichoic acid (n=45), linked, glucose substituted + 0.00858713 Diisoheptadecanoylphosphatidylethanolamine + 0.00858713 Dianteisoheptadecanoylphosphatidylethanolamine + 0.00858713 Diisoheptadecanoylphosphatidylglycerol + 0.00858713 Dianteisoheptadecanoylphosphatidylglycerol + 0.00180606 Stearoyllipoteichoic acid (n=24), linked, unsubstituted + 0.00180606 Isoheptadecanoyllipoteichoic acid (n=24), linked, unsubstituted + 0.00180606 Anteisoheptadecanoyllipoteichoic acid (n=24), linked, unsubstituted + 0.00180606 Stearoyllipoteichoic acid (n=24), linked, glucose substituted + 0.00180606 Isoheptadecanoyllipoteichoic acid (n=24), linked, glucose substituted + 0.00180606 Anteisoheptadecanoyllipoteichoic acid (n=24), linked, glucose substituted + 0.00180606 Stearoyllipoteichoic acid (n=24), linked, N-acetyl-D-glucosamine + 0.00180606 Isoheptadecanoyllipoteichoic acid (n=24), linked, N-acetyl-D-glucosamine + 0.00180606 Anteisoheptadecanoyllipoteichoic acid (n=24), linked, N-acetyl-D-glucosamine + 0.00180606 Stearoyllipoteichoic acid (n=24), linked, D-alanine substituted + 0.00180606 Isoheptadecanoyllipoteichoic acid (n=24), linked, D-alanine substituted + 0.00180606 Anteisoheptadecanoyllipoteichoic acid (n=24), linked, D-alanine substituted + 0.00858713 Stearoylcardiolipin (B. subtilis) + 0.00858713 Isoheptadecanoylcardiolipin (B. subtilis) + 0.00858713 Anteisoheptadecanoylcardiolipin (B. subtilis) + Protein biosynthesis + DNA replication + RNA transcription => 45.354 H2O + 41.257 ADP + 41.2491 Phosphate + 0.184899 PPi + 0.00793966 Dimethylbenzimidazole + 0.00793966 Cobinamide + Biomass + 0.00793966 apo-ACP + 0.00722423 Peptidoglycan polymer (n-1 subunits) | cytosol | - | - | -
Peptidoglycan subunit synthesis | Undecaprenyl-diphospho-N-acetylmuramoyl--N-acetylglucosamine-L-ala-D-glu-meso-2-6-diaminopimeloyl-D-ala-D-ala + Peptidoglycan polymer (n-1 subunits) <=> Bactoprenyl diphosphate + Peptidoglycan polymer (n subunits) | cytosol | - | 1598_._339_._peg_._1005 or 1598_._339_._peg_._139 | -
Teichoic acid (glucose substituted) export | Prenol-45n teichoic acid-glucose substituted + Peptidoglycan polymer (n-1 subunits) => H+ + Undecaprenylphosphate + glycerol teichoic acid (n=45), linked, glucose substituted | cytosol | 3.6.3.40 | - | -
Teichoic acid (D-alanine substituted) export | Prenol-45n teichoic acid-alanine substituted + Peptidoglycan polymer (n-1 subunits) => H+ + Undecaprenylphosphate + glycerol teichoic acid (n=45), linked, D-ala substituted | cytosol | 3.6.3.40 | - | -
Teichoic acid (unsubstituted) export | Prenol-45n teichoic acid + Peptidoglycan polymer (n-1 subunits) => H+ + Undecaprenylphosphate + glycerol teichoic acid (n=45), linked, unsubstituted | cytosol | 3.6.3.40 | - | -
aminopeptidase | H2O + gly-asp-L <=> Glycine + L-Aspartate | cytosol | 3.4.13.18 | 1598_._339_._peg_._1525 or 1598_._339_._peg_._638 | -
Gly-Phe aminopeptidase | H2O + Gly-Phe <=> Glycine + L-Phenylalanine | cytosol | 3.4.11.2 | 1598_._339_._peg_._1525 or 1598_._339_._peg_._638 | -
aminopeptidase | H2O + L-alanylglycine <=> Glycine + L-Alanine | cytosol | 3.4.13.18 | 1598_._339_._peg_._1525 or 1598_._339_._peg_._638 | -
Gly-Try aminopeptidase | H2O + Gly-Tyr <=> Glycine + L-Tyrosine | cytosol | 3.4.11.2 | 1598_._339_._peg_._1525 or 1598_._339_._peg_._638 | -
aminopeptidase | H2O + Gly-Gln <=> Glycine + L-Glutamine | cytosol | 3.4.13.18 | 1598_._339_._peg_._1525 or 1598_._339_._peg_._638 | -
Gly-Cys aminopeptidase | H2O + Gly-Cys <=> Glycine + L-Cysteine | cytosol | 3.4.11.2 | 1598_._339_._peg_._1525 or 1598_._339_._peg_._638 | -
methionyl aminopeptidase | H2O + gly-glu-L <=> L-Glutamate + Glycine | cytosol | - | 1598_._339_._peg_._1525 or 1598_._339_._peg_._638 | -
10-Formyltetrahydrofolate:L-glutamate ligase (ADP-forming) | ATP + L-Glutamate + 10-Formyltetrahydrofolate => ADP + Phosphate + H+ + 10-Formyl-THF-L-glutamate | cytosol | 6.3.2.12, 6.3.2.17 | (1598_._339_._peg_._1013 or 1598_._339_._peg_._800) and (1598_._339_._peg_._1013 or 1598_._339_._peg_._800) | -
methionyl aminopeptidase | H2O + ala-L-glu-L <=> L-Glutamate + L-Alanine | cytosol | - | 1598_._339_._peg_._1525 or 1598_._339_._peg_._638 | -
4-Hydroxy-L-glutamate:2-oxoglutarate aminotransferase | 2-Oxoglutarate + 4-Hydroxy-L-glutamate <=> L-Glutamate + 4-Hydroxy-2-oxoglutarate | cytosol | 2.6.1.23 | 1598_._339_._peg_._1524 | -
ATP:L-glutamate 1-phosphotransferase | ATP + L-Glutamate + H+ <=> ADP + L-Glutamyl 1-phosphate | cytosol | 2.7.2.13 | 1598_._339_._peg_._686 or 1598_._339_._peg_._776 | -
methionyl aminopeptidase | H2O + ala-L-Thr-L <=> L-Alanine + L-Threonine | cytosol | - | 1598_._339_._peg_._1525 or 1598_._339_._peg_._638 | -
aminopeptidase | H2O + Ala-Gln <=> L-Alanine + L-Glutamine | cytosol | 3.4.13.18 | 1598_._339_._peg_._1525 or 1598_._339_._peg_._638 | -
aminopeptidase | H2O + ala-L-asp-L <=> L-Alanine + L-Aspartate | cytosol | 3.4.13.18 | 1598_._339_._peg_._1525 or 1598_._339_._peg_._638 | -
aminopeptidase | H2O + Ala-His <=> L-Alanine + L-Histidine | cytosol | 3.4.13.18 | 1598_._339_._peg_._1525 or 1598_._339_._peg_._638 | -
methionyl aminopeptidase | H2O + H+ + met-L-ala-L <=> L-Alanine + L-Methionine | cytosol | - | 1598_._339_._peg_._1525 or 1598_._339_._peg_._638 | -
aminopeptidase | H2O + Gly-Met <=> Glycine + L-Methionine | cytosol | 3.4.13.18 | 1598_._339_._peg_._1525 or 1598_._339_._peg_._638 | -
Gly-Leu aminopeptidase | H2O + Gly-Leu <=> Glycine + L-Leucine | cytosol | 3.4.11.2 | 1598_._339_._peg_._1525 or 1598_._339_._peg_._638 | -
Glycodeoxycholate amidohydrolase | H2O + Glycodeoxycholate <=> Glycine + Deoxycholate | cytosol | 3.5.1.24 | 1598_._339_._peg_._1025 or 1598_._339_._peg_._1233 | -
methionyl aminopeptidase | H2O + gly-asn-L <=> Glycine + L-Asparagine | cytosol | - | 1598_._339_._peg_._1525 or 1598_._339_._peg_._638 | -
Taurodeoxycholate amidohydrolase | H2O + Taurodeoxycholate <=> Taurine + Deoxycholate | cytosol | 3.5.1.24 | 1598_._339_._peg_._1025 or 1598_._339_._peg_._1233 | -
thiazole phosphate synthesis | ATP + L-Tyrosine + L-Cysteine + 1-deoxy-D-xylulose5-phosphate => H2O + CO2 + PPi + AMP + L-Alanine + 2 H+ + 4-Methyl-5--2-phosphoethyl-thiazole + 4-Hydroxy-benzylalcohol | cytosol | - | 1598_._339_._peg_._710 | -
ATP:guanidinoethyyl-methyl-phosphate phosphotransferase | ATP + Guanidinoethyl methyl phosphate <=> ADP + H+ + N'-Phosphoguanidinoethyl methyl phosphate | cytosol | 2.7.3.7 | 1598_._339_._peg_._312 | -
O-Succinylbenzoyl-CoA 1,4-dihydroxy-2-naphthoate-lyase | Succinylbenzoyl-CoA => CoA + 1-4-Dihydroxy-2-naphthoate | cytosol | 4.1.3.36 | 1598_._339_._peg_._104 | -
ATP:D-ribose-5-phosphate 1-phosphotransferase | ATP + H+ + ribose-5-phosphate <=> ADP + Ribose 1,5-bisphosphate | cytosol | 2.7.1.18 | 1598_._339_._peg_._196 | -
isopentadecanoyl-lipoteichoic acid synthesis (n=24), linked, glucose substituted | 24 UDP-glucose + Isopentadecanoyllipoteichoic acid (n=24), linked, unsubstituted <=> 24 UDP + Isopentadecanoyllipoteichoic acid (n=24), linked, glucose substituted | cytosol | 2.4.1.52 | 1598_._339_._peg_._1046 or 1598_._339_._peg_._1047 | -
rxn03463 | CMP-N-acetylneuraminate + GT1a <=> CMP + H+ + GQ1 | cytosol | 2.4.99.8 | 1598_._339_._peg_._645 | -
Lactose galactohydrolase | H2O + LACT <=> D-Glucose + Galactose | cytosol | 3.2.1.108, 3.2.1.23 | 1598_._339_._peg_._936 or (1598_._339_._peg_._72 or 1598_._339_._peg_._74) or 1598_._339_._peg_._935 or (1598_._339_._peg_._72 or 1598_._339_._peg_._74) | -
Maltodextrin glucosidase (maltopentaose) | H2O + Maltopentaose <=> D-Glucose + Maltotetraose | cytosol | - | 1598_._339_._peg_._1044 | -
Maltodextrin glucosidase (maltohexaose) | H2O + Maltohexaose <=> D-Glucose + Maltopentaose | cytosol | - | 1598_._339_._peg_._1044 | -
Maltodextrin glucosidase (maltotetraose) | H2O + Maltotetraose <=> D-Glucose + Amylotriose | cytosol | - | 1598_._339_._peg_._1044 | -
D-glucose aldose-ketose-isomerase | D-Glucose <=> D-Fructose | cytosol | 5.3.1.5 | 1598_._339_._peg_._220 or 1598_._339_._peg_._20 | -
ATP:D-fructose 6-phosphotransferase | ATP + D-Fructose <=> ADP + H+ + D-fructose-6-phosphate | cytosol | 2.7.1.1, 2.7.1.4 | 1598_._339_._peg_._127 | -
ITP:D-fructose-6-phosphate 1-phosphotransferase | ITP + D-fructose-6-phosphate <=> H+ + IDP + D-fructose-1,6-bisphosphate | cytosol | 2.7.1.11 | 1598_._339_._peg_._1024 or 1598_._339_._peg_._1745 | -
UTP:D-fructose-6-phosphate 1-phosphotransferase | UTP + D-fructose-6-phosphate <=> UDP + H+ + D-fructose-1,6-bisphosphate | cytosol | 2.7.1.11 | 1598_._339_._peg_._1024 or 1598_._339_._peg_._1745 | -
ADP:D-fructose-6-phosphate 1-phosphotransferase | ADP + D-fructose-6-phosphate <=> AMP + 2 H+ + D-fructose-1,6-bisphosphate | cytosol | 2.7.1.146 | 1598_._339_._peg_._1021 or 1598_._339_._peg_._759 | -
CTP:D-fructose-6-phosphate 1-phosphotransferase | CTP + D-fructose-6-phosphate <=> H+ + CDP + D-fructose-1,6-bisphosphate | cytosol | 2.7.1.11 | 1598_._339_._peg_._1024 or 1598_._339_._peg_._1745 | -
D-glucose-6-phosphate aldose-ketose-isomerase | D-glucose-6-phosphate <=> D-fructose-6-phosphate | cytosol | 5.3.1.9 | 1598_._339_._peg_._20 | -
beta-D-fructose-2,6-bisphosphate 2-phosphohydrolase | H2O + D-Fructose 2,6-bisphosphate <=> Phosphate + 2 H+ + D-fructose-6-phosphate | cytosol | 3.1.3.46 | 1598_._339_._peg_._1185 | -
Maltodextrin glucosidase (maltoheptaose) | H2O + Maltoheptaose <=> D-Glucose + Maltohexaose | cytosol | - | 1598_._339_._peg_._1044 | -
Gal-beta1->3GalNAc-beta1->4Gal-beta1->4Glc-beta1->1'Cer galactohydrolase | H2O + GA1 <=> Galactose + GA2 | cytosol | 3.2.1.23 | 1598_._339_._peg_._72 or 1598_._339_._peg_._74 | -
ATP:nucleoside-phosphate phosphotransferase | ATP + Nucleoside phosphate <=> ADP + NDP | cytosol | 2.7.4.4 | 1598_._339_._peg_._1950 or 1598_._339_._peg_._650 | -
myristoyl-lipoteichoic acid synthesis (n=24), unlinked, D-alanine substituted | 24 ATP + 24 D-Alanine + Myristoyllipoteichoic acid (n=24), linked, unsubstituted => 24 PPi + 24 AMP + 50 H+ + Myristoyllipoteichoic acid (n=24), linked, D-alanine substituted | cytosol | - | 1598_._339_._peg_._2143 | -
L-Serine hydro-lyase (adding homocysteine) | L-Serine + Homocysteine <=> H2O + Cystathionine | cytosol | 4.2.1.22 | 1598_._339_._peg_._1393 or 1598_._339_._peg_._1393 | -
Methyltransferase | S-Adenosyl-L-methionine + Tetrahydropteroyltri-L-glutamate => S-Adenosyl-homocysteine + H+ + 5-Methyltetrahydropteroyltri-L-glutamate | cytosol | 2.1.1.- | 1598_._339_._peg_._34 | -
S-Adenosyl-L-methionine:unsaturated-phospholipid methyltransferase (methenylating) | S-Adenosyl-L-methionine + Phospholipid olefinic fatty acid <=> S-Adenosyl-homocysteine + H+ + Phospholipid methylene fatty acid | cytosol | 2.1.1.16 | 1598_._339_._peg_._2056 | -
diacylglycerol kinase (n-C14:1) | ATP + 1,2-Diacyl-sn-glycerol ditetradec-7-enoyl <=> ADP + 1,2-ditetradec-7-enoyl-sn-glycerol 3-phosphate | cytosol | 2.7.1.107 | 1598_._339_._peg_._417 | -
CDP-diacylglycerol synthetase (n-C14:1) | CTP + 1,2-ditetradec-7-enoyl-sn-glycerol 3-phosphate <=> PPi + H+ + CDP-1,2-ditetradec-7-enoylglycerol | cytosol | 2.7.7.41 | 1598_._339_._peg_._1194 | -
Phosphatidylglycerol synthase (n-C14:1) | Glycerol-3-phosphate + CDP-1,2-ditetradec-7-enoylglycerol <=> CMP + Phosphatidylglycerophosphate ditetradec-7-enoyl | cytosol | 2.7.8.5 | 1598_._339_._peg_._2017 | -
anteisoheptadecanoyl-Diacylglycerol kinase | ATP + 1,2-Dianteisoheptadecanoyl-sn-glycerol <=> ADP + 1,2-dianteisoheptadecanoyl-sn-glycerol 3-phosphate | cytosol | 2.7.1.107 | 1598_._339_._peg_._417 | -
anteisoheptadecanoyl-phosphatidate cytidylyltransferase | CTP + 1,2-dianteisoheptadecanoyl-sn-glycerol 3-phosphate <=> PPi + H+ + CDP-1,2-dianteisoheptadecanoylglycerol | cytosol | 2.7.7.41 | 1598_._339_._peg_._1194 | -
anteisoheptadecanoyl-CDPdiacylglycerol:sn-glycerol-3-phosphate 3-phosphatidyltransferase | Glycerol-3-phosphate + CDP-1,2-dianteisoheptadecanoylglycerol <=> CMP + Dianteisoheptadecanoylphosphatidylglycerophosphate | cytosol | 2.7.8.5 | 1598_._339_._peg_._2017 | -
anteisoheptadecanoyl-Phosphatidylglycerophosphate phosphohydrolase | H2O + Dianteisoheptadecanoylphosphatidylglycerophosphate => Phosphate + H+ + Dianteisoheptadecanoylphosphatidylglycerol | cytosol | 3.1.3.27 | - | -
anteisoheptadecanoyl-cardiolipin synthase | 2 Dianteisoheptadecanoylphosphatidylglycerol => Glycerol + Anteisoheptadecanoylcardiolipin (B. subtilis) | cytosol | - | - | -
Glycerophosphodiester phosphodiesterase (Glycerophosphoglycerol) | H2O + Glycerophosphoglycerol <=> H+ + Glycerol-3-phosphate + Glycerol | cytosol | 3.1.4.46 | 1598_._339_._peg_._1062 | -
isopentadecanoyl-CDPdiacylglycerol:sn-glycerol-3-phosphate 3-phosphatidyltransferase | Glycerol-3-phosphate + CDP-1,2-diisopentadecanoylglycerol <=> CMP + Diisopentadecanoylphosphatidylglycerophosphate | cytosol | 2.7.8.5 | 1598_._339_._peg_._2017 | -
anteisopentadecanoyl-CDPdiacylglycerol:sn-glycerol-3-phosphate 3-phosphatidyltransferase | Glycerol-3-phosphate + CDP-1,2-dianteisopentadecanoylglycerol <=> CMP + Dianteisopentadecanoylphosphatidylglycerophosphate | cytosol | 2.7.8.5 | 1598_._339_._peg_._2017 | -
Phosphatidylglycerol synthase (n-C16:0) | Glycerol-3-phosphate + CDP-1,2-dihexadecanoylglycerol <=> CMP + Phosphatidylglycerophosphate dihexadecanoyl | cytosol | 2.7.8.5 | 1598_._339_._peg_._2017 | -
Phosphatidylglycerol synthase (n-C18:1) | Glycerol-3-phosphate + CDP-1,2-dioctadec-11-enoylglycerol <=> CMP + Phosphatidylglycerophosphate dioctadec-11-enoyl | cytosol | 2.7.8.5 | 1598_._339_._peg_._2017 | -
isohexadecanoyl-CDPdiacylglycerol:sn-glycerol-3-phosphate 3-phosphatidyltransferase | Glycerol-3-phosphate + CDP-1,2-diisohexadecanoylglycerol <=> CMP + Diisohexadecanoylphosphatidylglycerophosphate | cytosol | 2.7.8.5 | 1598_._339_._peg_._2017 | -
Phosphatidylglycerol synthase (n-C18:0) | Glycerol-3-phosphate + CDP-1,2-dioctadecanoylglycerol <=> CMP + Phosphatidylglycerophosphate dioctadecanoyl | cytosol | 2.7.8.5 | 1598_._339_._peg_._2017 | -
Phosphatidylglycerol synthase (n-C14:0) | Glycerol-3-phosphate + CDP-1,2-ditetradecanoylglycerol <=> CMP + Phosphatidylglycerophosphate ditetradecanoyl | cytosol | 2.7.8.5 | 1598_._339_._peg_._2017 | -
isoheptadecanoyl-CDPdiacylglycerol:sn-glycerol-3-phosphate 3-phosphatidyltransferase | Glycerol-3-phosphate + CDP-1,2-diisoheptadecanoylglycerol <=> CMP + Diisoheptadecanoylphosphatidylglycerophosphate | cytosol | 2.7.8.5 | 1598_._339_._peg_._2017 | -
isoheptadecanoyl-Phosphatidylglycerophosphate phosphohydrolase | H2O + Diisoheptadecanoylphosphatidylglycerophosphate => Phosphate + H+ + Diisoheptadecanoylphosphatidylglycerol | cytosol | 3.1.3.27 | - | -
isoheptadecanoyl-cardiolipin synthase | 2 Diisoheptadecanoylphosphatidylglycerol => Glycerol + Isoheptadecanoylcardiolipin (B. subtilis) | cytosol | - | - | -
isotetradecanoyl-CDPdiacylglycerol:sn-glycerol-3-phosphate 3-phosphatidyltransferase | Glycerol-3-phosphate + CDP-1,2-diisotetradecanoylglycerol <=> CMP + Diisotetradecanoylphosphatidylglycerophosphate | cytosol | 2.7.8.5 | 1598_._339_._peg_._2017 | -
Phosphatidylglycerol synthase (n-C12:0) | Glycerol-3-phosphate + CDP-1,2-didodecanoylglycerol <=> CMP + Phosphatidylglycerophosphate didodecanoyl | cytosol | 2.7.8.5 | 1598_._339_._peg_._2017 | -
Phosphatidylglycerol synthase (n-C16:1) | Glycerol-3-phosphate + CDP-1,2-dihexadec-9-enoylglycerol <=> CMP + Phosphatidylglycerophosphate dihexadec-9-enoyl | cytosol | 2.7.8.5 | 1598_._339_._peg_._2017 | -
Lysophospholipase L2 (2-acylglycerophosphotidate, n-C18:0) | 2 H+ + Glycerol-3-phosphate + ocdca => H2O + 2-octadecanoyl-sn-glycerol 3-phosphate | cytosol | 3.1.1.5 | - | -
Phospholipase A1 (phosphatidate, n-C18:0) (periplasm) | H+ + ocdca + 2-octadecanoyl-sn-glycerol 3-phosphate => H2O + 1,2-dioctadecanoyl-sn-glycerol 3-phosphate | cytosol | 3.1.1.32 | - | -
CDP-diacylglycerol synthetase (n-C18:0) | CTP + 1,2-dioctadecanoyl-sn-glycerol 3-phosphate <=> PPi + H+ + CDP-1,2-dioctadecanoylglycerol | cytosol | 2.7.7.41 | 1598_._339_._peg_._1194 | -
diacylglycerol kinase (n-C18:0) | ATP + 1,2-Diacyl-sn-glycerol dioctadecanoyl <=> ADP + 1,2-dioctadecanoyl-sn-glycerol 3-phosphate | cytosol | 2.7.1.107 | 1598_._339_._peg_._417 | -
anteisoheptadecanoyl-glycerol-3-phosphate O-acyltransferase | Glycerol-3-phosphate + fa12coa => CoA + 1-anteisoheptadecanoyl-sn-glycerol 3-phosphate | cytosol | 2.3.1.15 | - | -
anteisoheptadecanoyl-1-acylglycerol-3-phosphate O-acyltransferase | fa12coa + 1-anteisoheptadecanoyl-sn-glycerol 3-phosphate => CoA + H+ + 1,2-dianteisoheptadecanoyl-sn-glycerol 3-phosphate | cytosol | 2.3.1.51 | - | -
isoheptadecanoyl-glycerol-3-phosphate O-acyltransferase | Glycerol-3-phosphate + fa11coa => CoA + 1-isoheptadecanoyl-sn-glycerol 3-phosphate | cytosol | 2.3.1.15 | - | -
isoheptadecanoyl-1-acylglycerol-3-phosphate O-acyltransferase | fa11coa + 1-isoheptadecanoyl-sn-glycerol 3-phosphate => CoA + H+ + 1,2-diisoheptadecanoyl-sn-glycerol 3-phosphate | cytosol | 2.3.1.51 | - | -
isoheptadecanoyl-Diacylglycerol kinase | ATP + 1,2-Diisoheptadecanoyl-sn-glycerol <=> ADP + 1,2-diisoheptadecanoyl-sn-glycerol 3-phosphate | cytosol | 2.7.1.107 | 1598_._339_._peg_._417 | -
isoheptadecanoyl-phosphatidate cytidylyltransferase | CTP + 1,2-diisoheptadecanoyl-sn-glycerol 3-phosphate <=> PPi + H+ + CDP-1,2-diisoheptadecanoylglycerol | cytosol | 2.7.7.41 | 1598_._339_._peg_._1194 | -
isoheptadecanoyl-CDPdiacylglycerol-serine O-phosphatidyltransferase | L-Serine + CDP-1,2-diisoheptadecanoylglycerol => CMP + 2 H+ + Diisoheptadecanoylphosphatidylserine | cytosol | 2.7.8.8 | - | -
isoheptadecanoyl-phosphatidylserine decarboxylase | 2 H+ + Diisoheptadecanoylphosphatidylserine => CO2 + Diisoheptadecanoylphosphatidylethanolamine | cytosol | 4.1.1.65 | - | -
anteisoheptadecanoyl-CDPdiacylglycerol-serine O-phosphatidyltransferase | L-Serine + CDP-1,2-dianteisoheptadecanoylglycerol => CMP + 2 H+ + Dianteisoheptadecanoylphosphatidylserine | cytosol | 2.7.8.8 | - | -
anteisoheptadecanoyl-phosphatidylserine decarboxylase | 2 H+ + Dianteisoheptadecanoylphosphatidylserine => CO2 + Dianteisoheptadecanoylphosphatidylethanolamine | cytosol | 4.1.1.65 | - | -
O3-acetyl-L-serine:thiosulfate 2-amino-2-carboxyethyltransferase (reducing, L-cysteine-forming) | H2S2O3 + O-Acetyl-L-serine + trdrd => Acetate + H+ + Sulfite + L-Cysteine + trdox | cytosol | 2.5.1.47, 2.5.1.49 | 1598_._339_._peg_._1355 | -
quinone reductase | NADH + H+ + 2-Demethylmenaquinone 8 => NAD + 2-Demethylmenaquinol 8 | cytosol | 1.6.5.2, 1.6.5.3 | 1598_._339_._peg_._801 | -
rxn03185 | CMP-N-acetylneuraminate + GD1a <=> CMP + H+ + GT1b | cytosol | 2.4.99.8 | 1598_._339_._peg_._645 | -
rxn02687 | NAD + (R)-Mandelate <=> NADH + H+ + Benzoylformate | cytosol | 1.1.1.379, 1.2.1.- | 1598_._339_._peg_._695 | -
2-Aryl-2-methylmalonate carboxy-lyase | H+ + 2-Aryl-2-methylmalonate <=> CO2 + 2-Arylpropionate | cytosol | 4.1.1.76 | 1598_._339_._peg_._817 | -
ATP:sedoheptulose 1-phosphotransferase | ATP + Volemulose <=> ADP + Sedoheptulose 1-phosphate | cytosol | 2.7.1.3 | 1598_._339_._peg_._1968 | -
reduced-riboflavin:NAD+ oxidoreductase | NADH + 2 H+ + Riboflavin <=> NAD + Reduced riboflavin | cytosol | 1.5.1.30, 1.5.1.41 | 1598_._339_._peg_._31 or 1598_._339_._peg_._32 or 1598_._339_._peg_._642 | -
2-Acetolactate carboxy-lyase | H+ + ALCTT => CO2 + ACTN | cytosol | 4.1.1.5 | 1598_._339_._peg_._531 | -
NAD kinase (dTTP) | NAD + TTP <=> NADP + H+ + dTDP | cytosol | 2.7.1.23 | 1598_._339_._peg_._62 | -
methionyl aminopeptidase | H2O + gly-pro-L => Glycine + L-Proline | cytosol | - | 1598_._339_._peg_._1525 or 1598_._339_._peg_._638 | -
lactate oxidation | L-Lactate + Ubiquinone-8 => Pyruvate + Ubiquinol-8 | cytosol | 1.1.2.3 | 1598_._339_._peg_._1008 or 1598_._339_._peg_._1214 or 1598_._339_._peg_._126 or 1598_._339_._peg_._1321 or 1598_._339_._peg_._1534 | -
2-Acetolactate pyruvate-lyase (carboxylating) | TPP + ALCTT <=> Pyruvate + 2-Hydroxyethyl-ThPP | cytosol | 2.2.1.6 | 1598_._339_._peg_._532 | -
isopentadecanoyl-Diacylglycerol kinase | ATP + 1,2-Diisopentadecanoyl-sn-glycerol <=> ADP + 1,2-diisopentadecanoyl-sn-glycerol 3-phosphate | cytosol | 2.7.1.107 | 1598_._339_._peg_._417 | -
isopentadecanoyl-phosphatidate cytidylyltransferase | CTP + 1,2-diisopentadecanoyl-sn-glycerol 3-phosphate <=> PPi + H+ + CDP-1,2-diisopentadecanoylglycerol | cytosol | 2.7.7.41 | 1598_._339_._peg_._1194 | -
Biuret amidohydrolase | H2O + H+ + Biuret <=> CO2 + NH3 + Urea | cytosol | 3.5.1.84 | 1598_._339_._peg_._1697 or 1598_._339_._peg_._901 | -
diacylglycerol kinase (n-C18:1) | ATP + 1,2-Diacyl-sn-glycerol dioctadec-11-enoyl <=> ADP + 1,2-dioctadec-11-enoyl-sn-glycerol 3-phosphate | cytosol | 2.7.1.107 | 1598_._339_._peg_._417 | -
CDP-diacylglycerol synthetase (n-C18:1) | CTP + 1,2-dioctadec-11-enoyl-sn-glycerol 3-phosphate <=> PPi + H+ + CDP-1,2-dioctadec-11-enoylglycerol | cytosol | 2.7.7.41 | 1598_._339_._peg_._1194 | -
diacylglycerol kinase (n-C16:0) | ATP + 1,2-Diacyl-sn-glycerol dihexadecanoyl <=> ADP + 1,2-dihexadecanoyl-sn-glycerol 3-phosphate | cytosol | 2.7.1.107 | 1598_._339_._peg_._417 | -
CDP-diacylglycerol synthetase (n-C16:0) | CTP + 1,2-dihexadecanoyl-sn-glycerol 3-phosphate <=> PPi + H+ + CDP-1,2-dihexadecanoylglycerol | cytosol | 2.7.7.41 | 1598_._339_._peg_._1194 | -
isopentadecanoyl-lipoteichoic acid synthesis (n=24), unlinked, D-alanine substituted | 24 ATP + 24 D-Alanine + Isopentadecanoyllipoteichoic acid (n=24), linked, unsubstituted => 24 PPi + 24 AMP + 48 H+ + Isopentadecanoyllipoteichoic acid (n=24), linked, D-alanine substituted | cytosol | - | 1598_._339_._peg_._2143 | -
14-methyl-trans-pentadec-2-enoyl-ACP:NAD+ oxidoreductase (A-specific) | NADH + H+ + 14-methyl-trans-pentadec-2-enoyl-ACP => NAD + 14-methyl-pentadecanoyl-ACP | cytosol | 1.3.1.0 | 1598_._339_._peg_._1457 | -
Undecaprenyl-diphospho-N-acetylmuramoyl-(N-acetylglucosamine)- | ATP + NH3 + Undecaprenyl-diphospho-N-acetylmuramoyl-(N-acetylglucosamine)-L-alanyl-D-glutamyl-L-lysyl-D-alanyl-D-alanine => ADP + Phosphate + H+ + Undecaprenyl-diphospho-N-acetylmuramoyl-(N-acetylglucosamine)-L-alanyl-D-glutaminyl-L-lysyl-D-alanyl-D-alanine | cytosol | 6.3.1.2 | 1598_._339_._peg_._879 | -
10-methyl-trans-undec-2-enoyl-ACP:NAD+ oxidoreductase (A-specific) | NADH + H+ + 10-methyl-trans-undec-2-enoyl-ACP => NAD + 10-methyl-undecanoyl-ACP | cytosol | 1.3.1.0 | 1598_._339_._peg_._1457 | -
10-methyl-undecanoyl-ACP:malonyl-[acyl-carrier-protein] C-acyltransferase (decarboxylating) | Malonyl-acyl-carrierprotein- + 10-methyl-undecanoyl-ACP => CO2 + ACP + 12-methyl-3-oxo-tridecanoyl-ACP | cytosol | 2.3.1.0 | 1598_._339_._peg_._232 or 1598_._339_._peg_._233 | -
2-methylbutanoyl-CoA:[acyl-carrier-protein] transferase | 2-Methylbutyryl-CoA + ACP => CoA + H+ + 2-methylbutyryl-ACP | cytosol | 2.3.1.0 | - | -
4-methyl-3-oxo-hexanoyl-ACP:malonyl-[acyl-carrier-protein] C-acyltransferase (decarboxylating) | Malonyl-acyl-carrierprotein- + 2-methylbutyryl-ACP => CO2 + ACP + 4-methyl-3-oxo-hexanoyl-ACP | cytosol | 2.3.1.0 | 1598_._339_._peg_._232 or 1598_._339_._peg_._233 | -
3-methylbutanoyl-CoA:[acyl-carrier-protein] transferase | Isovaleryl-CoA + ACP => CoA + H+ + isovaleryl-ACP | cytosol | 2.3.1.0 | - | -
3-methylbutanoyl-ACP:malonyl-[acyl-carrier-protein] C-acyltransferase (decarboxylating) | Malonyl-acyl-carrierprotein- + isovaleryl-ACP => CO2 + ACP + 5-methyl-3-oxo-hexanoyl-ACP | cytosol | 2.3.1.0 | 1598_._339_._peg_._232 or 1598_._339_._peg_._233 | -
Fatty acid biosynthesis (n-C18:0) | 8 H2O + 16 NADP + 7 CO2 + 7 ACP + Octadecanoyl-ACP => 16 NADPH + 15 H+ + Acetoacetyl-ACP + 7 Malonyl-acyl-carrierprotein- | cytosol | - | - | -
7-methyl-octanoyl-ACP:malonyl-[acyl-carrier-protein] C-acyltransferase (decarboxylating) | Malonyl-acyl-carrierprotein- + 7-methyl-octanoyl-ACP => CO2 + ACP + 9-methyl-3-oxo-decanoyl-ACP | cytosol | 2.3.1.0 | 1598_._339_._peg_._232 or 1598_._339_._peg_._233 | -
9-methyl-3-oxo-decanoyl-ACP:NADP+ oxidoreductase | NADPH + H+ + 9-methyl-3-oxo-decanoyl-ACP => NADP + 9-methyl-3-hydroxy-decanoyl-ACP | cytosol | 1.1.1.0 | - | -
9-methyl-3-hydroxy-decanoyl-ACP hydro-lyase | 9-methyl-3-hydroxy-decanoyl-ACP => H2O + 9-methyl-trans-dec-2-enoyl-ACP | cytosol | 4.2.1.0 | - | -
9-methyl-trans-dec-2-enoyl-ACP:NAD+ oxidoreductase (A-specific) | NADH + H+ + 9-methyl-trans-dec-2-enoyl-ACP => NAD + 9-methyl-decanoyl-ACP | cytosol | 1.3.1.0 | 1598_._339_._peg_._1457 | -
9-methyl-decanoyl-ACP:malonyl-[acyl-carrier-protein] C-acyltransferase (decarboxylating) | Malonyl-acyl-carrierprotein- + 9-methyl-decanoyl-ACP => CO2 + ACP + 11-methyl-3-oxo-dodecanoyl-ACP | cytosol | 2.3.1.0 | 1598_._339_._peg_._232 or 1598_._339_._peg_._233 | -
11-methyl-3-oxo-dodecanoyl-ACP:NADP+ oxidoreductase | NADPH + H+ + 11-methyl-3-oxo-dodecanoyl-ACP => NADP + 11-methyl-3-hydroxy-dodecanoyl-ACP | cytosol | 1.1.1.0 | - | -
11-methyl-3-hydroxy-dodecanoyl-ACP hydro-lyase | 11-methyl-3-hydroxy-dodecanoyl-ACP => H2O + 11-methyl-trans-dodec-2-enoyl-ACP | cytosol | 4.2.1.0 | - | -
11-methyl-trans-dodec-2-enoyl-ACP:NAD+ oxidoreductase (A-specific) | NADH + H+ + 11-methyl-trans-dodec-2-enoyl-ACP => NAD + 11-methyl-dodecanoyl-ACP | cytosol | 1.3.1.0 | 1598_._339_._peg_._1457 | -
11-methyl-dodecanoyl-ACP:malonyl-[acyl-carrier-protein] C-acyltransferase (decarboxylating) | Malonyl-acyl-carrierprotein- + 11-methyl-dodecanoyl-ACP => CO2 + ACP + 13-methyl-3-oxo-tetra-decanoyl-ACP | cytosol | 2.3.1.0 | 1598_._339_._peg_._232 or 1598_._339_._peg_._233 | -
13-methyl-3-oxo-tetra-decanoyl-ACP:NADP+ oxidoreductase | NADPH + H+ + 13-methyl-3-oxo-tetra-decanoyl-ACP => NADP + 13-methyl-3-hydroxy-tetra-decanoyl-ACP | cytosol | 1.1.1.0 | - | -
13-methyl-3-hydroxy-tetra-decanoyl-ACP hydro-lyase | 13-methyl-3-hydroxy-tetra-decanoyl-ACP => H2O + 13-methyl-trans-tetra-dec-2-enoyl-ACP | cytosol | 4.2.1.0 | - | -
13-methyl-trans-tetra-dec-2-enoyl-ACP:NAD+ oxidoreductase (A-specific) | NADH + H+ + 13-methyl-trans-tetra-dec-2-enoyl-ACP => NAD + 13-methyl-tetra-decanoyl-ACP | cytosol | 1.3.1.0 | 1598_._339_._peg_._1457 | -
13-methyl-tetra-decanoyl-ACP:malonyl-[acyl-carrier-protein] C-acyltransferase (decarboxylating) | Malonyl-acyl-carrierprotein- + 13-methyl-tetra-decanoyl-ACP => CO2 + ACP + 15-methyl-3-oxo-hexa-decanoyl-ACP | cytosol | 2.3.1.0 | 1598_._339_._peg_._232 or 1598_._339_._peg_._233 | -
15-methyl-3-oxo-hexa-decanoyl-ACP:NADP+ oxidoreductase | NADPH + H+ + 15-methyl-3-oxo-hexa-decanoyl-ACP => NADP + 15-methyl-3-hydroxy-hexa-decanoyl-ACP | cytosol | 1.1.1.0 | - | -
15-methyl-3-hydroxy-hexa-decanoyl-ACP hydro-lyase | 15-methyl-3-hydroxy-hexa-decanoyl-ACP => H2O + 15-methyl-trans-hexa-dec-2-enoyl-ACP | cytosol | 4.2.1.0 | - | -
15-methyl-trans-hexa-dec-2-enoyl-ACP:NAD+ oxidoreductase (A-specific) | NADH + H+ + 15-methyl-trans-hexa-dec-2-enoyl-ACP => NAD + 15-methyl-hexa-decanoyl-ACP | cytosol | 1.3.1.0 | 1598_._339_._peg_._1457 | -
15-methyl-hexa-decanoyl-ACP:[acyl-carrier-protein] transferase | CoA + 2 H+ + 15-methyl-hexa-decanoyl-ACP => fa11coa + ACP | cytosol | 2.3.1.0 | - | -
6-methyl-octanoyl-ACP:malonyl-[acyl-carrier-protein] C-acyltransferase (decarboxylating) | Malonyl-acyl-carrierprotein- + 6-methyl-octanoyl-ACP => CO2 + ACP + 8-methyl-3-oxo-decanoyl-ACP | cytosol | 2.3.1.0 | 1598_._339_._peg_._232 or 1598_._339_._peg_._233 | -